Tryptophan metabolism in an organism or community that the file does not name
Subsystem of tarmodelspombe (hongzhonglu/AlphaGEM), a genome-scale metabolic model of an organism or community that the file does not name. It holds 15 reactions and 24 genes.

1. 3-hydroxy-L-kynurenine hydrolase, EC 3.7.1.3
   3-hydroxy-L-kynurenine + H2O → 3-hydroxyanthranilate + H+ + L-alanine  (cytosol)
   Genes: O94431 or Q10089 or O13940 or O74542 or O42851 or Q10349
   KEGG R02668; MetaNetX MNXR100656
   Note: model.S(601,40) curated (PR #222)

2. kynurenine aminotransferase, EC 2.6.1.7
   L-kynurenine + pyruvate ⇌ H2O + L-alanine + kynurenic acid  (cytosol)
   Genes: O94431 or O14209 or O94320 or O42652 or Q10089 or O13940
   Evidence: PMID 18205391
   KEGG R01959; MetaNetX MNXR132503
   Note: MetaNetX ID curated (PR #220) | alternative MetaNetX ID MNXR99596 (PR #220) | model.S(610,847) curated (PR #222)

3. spontaneous kynurenic acid to quinaldic acid
   2 H+ + NADPH + kynurenic acid → H2O + NADP(+) + quinaldic acid  (cytosol)
   Evidence: PMID 18205391
   KEGG R03687; MetaNetX MNXR108341
   Note: MetaNetX ID curated (PR #220) | KEGG ID curated (PR #220) | model.S(951,848) curated (PR #222) | model.S(955,848) curated (PR #222) | model.S(610,848) curated (PR #222) | model.S(601,848) curated (PR #222)

4. aldehyde dehydrogenase (indole-3-acetaldehyde, NADP), EC 1.2.1.4
   H2O + indol-3-ylacetaldehyde + NADP(+) → 2 H+ + indole-3-acetate + NADPH  (cytosol)
   Genes: Q9URW9 or O59808 or Q9UTM8 or O74766 or O14293
   MetaNetX MNXR95746

5. aldehyde dehydrogenase (indole-3-acetaldehyde, NAD), EC 1.2.1.5
   H2O + indol-3-ylacetaldehyde + NAD → 2 H+ + indole-3-acetate + NADH  (mitochondrion)
   Genes: Q9URW9 or O59808 or Q9UTM8 or O74766 or O14293
   KEGG R02678; MetaNetX MNXR95744

6. aldehyde dehydrogenase (indole-3-acetaldehyde, NADP), EC 1.2.1.5
   H2O + indol-3-ylacetaldehyde + NADP(+) → 2 H+ + indole-3-acetate + NADPH  (mitochondrion)
   Genes: Q9URW9 or O59808 or Q9UTM8 or O74766 or O14293
   Evidence: PMID 9675847
   MetaNetX MNXR95746

7. indole-3-pyruvate decarboxylase, EC 4.1.1.-, 4.1.1.1, 4.1.1.43, 4.1.1.74
   H+ + indole-3-pyruvate → carbon dioxide + indol-3-ylacetaldehyde  (cytosol)
   Genes: Q9P7P6 or Q92345 or Q9Y7M1 or Q09737 or O42873
   Evidence: PMID 12902239
   KEGG R01974; MetaNetX MNXR100837

8. Indole-3-acetaldehyde:NAD+ oxidoreductase, EC 1.2.1.3
   H2O + indol-3-ylacetaldehyde + NAD → 2 H+ + indole-3-acetate + NADH  (cytosol)
   Genes: Q9P7K9
   KEGG R02678; MetaNetX MNXR95744
   Note: added after new annotation (PR #142)

9. N-formyl-L-kynurenine amidohydrolase, EC 3.5.1.9
   H2O + N-formyl-L-kynurenine → formate + H+ + L-kynurenine  (cytosol)
   Genes: O42881
   Evidence: PMID 18205391
   KEGG R01959; MetaNetX MNXR99596

10. kynureninase, EC 3.7.1.3
   H2O + L-kynurenine → anthranilate + H+ + L-alanine  (cytosol)
   Genes: O94431 or Q10089 or O13940 or O74542 or O42851 or Q10349
   Evidence: PMID 12062417
   KEGG R00987; MetaNetX MNXR100946

11. phytoceramidase, EC 1.14.14.-
   cerotic acid + phytosphingosine → ceramide-2 (C26) + H2O  (er)
   Genes: Q09736
   KEGG R06527; MetaNetX MNXR126694
   Note: MetaNetX ID curated (PR #220) | alternative MetaNetX ID MNXR110323 (PR #220) | model.S(611,709) curated (PR #222)

12. spontaneous 2-amino-3-carboxymuconate-6-semialdehyde to quinolinate
   2-amino-3-carboxymuconate-6-semialdehyde → H+ + H2O + quinolinate  (cytosol)
   Evidence: PMID 18205391
   KEGG R04293; MetaNetX MNXR103396
   Note: model.S(601,849) curated (PR #222)

13. Indole-3-acetamide amidohydrolase, EC 3.5.1.4
   H2O + (Indol-3-yl)acetamide → ammonium + indole-3-acetate  (cytosol)
   Genes: Q8TFF9 or O59805
   KEGG R03096; MetaNetX MNXR95814
   Note: added after new annotation (PR #142) | rxnDirection curated (PR #227)

14. 5-Hydroxyindoleacetaldehyde:NAD+ oxidoreductase, EC 1.2.1.3
   H2O + NAD + 5-Hydroxyindoleacetaldehyde ⇌ 2 H+ + NADH + 5-Hydroxyindoleacetate  (cytosol)
   Genes: Q9P7K9
   KEGG R04903; MetaNetX MNXR109205
   Note: added after new annotation (PR #142) | model.S(601,3662) curated (PR #222)

15. N-formyltyrosine oxidase, EC 1.14.14.-
   H+ + 2 N-formyl-L-tyrosine + NADPH → N,N'-diformyldityrosine + NADP(+)  (cytosol)
   Genes: Q09736
   Evidence: PMID 8706696
   MetaNetX MNXR101947
   Note: MetaNetX ID curated (PR #220)

Genes: O94431, Q10089, O13940, O74542, O42851, Q10349, Q9URW9, O59808, Q9UTM8, O74766, O14293, Q9P7P6, Q92345, Q9Y7M1, Q09737, O42873, O42881, Q09736, O14209, O94320, O42652, Q8TFF9, O59805, Q9P7K9